1400147.3 (emmamglass/ProbioticsAndWomensHealth), a genome-scale metabolic model of Enterobacter cloacae UCI 24: subsystems with one or two reactions
The model file names no subsystems; reactions are grouped by the subsystem or pathway that their identifiers have in BiGG, VMH, KEGG or MetaCyc, so a group may be only a fragment of its pathway.
Gene identifiers with a prefix, such as hhl:Halha_2401, appear to be sequence matches in KEGG and can belong to other species.

Kdo transfer to lipid IVA III (Chlamydia)
- CMP-KDO + kdo2-lipid iva <=> Kdo3-lipid IVA + CMP + H+ in the cytosol. Cmp-3-Deoxy-D-Manno-Oct-2-Ulosonate:(Kdo)2-Lipid Iva 3-Deoxy-D-Manno-Oct-2-Ulosonate Transferase [(2->8) Glycosidic Bond-Forming] (EC 2.4.99.14), encoded by hhl:Halha_2401 or ecln:ECNIH4_00735 or hor:Hore_18890.

Biosynthesis of ansamycins
- ribose-5-phosphate + Aminofructose 6-phosphate <=> Iminoerythrose 4-phosphate + Sedoheptulose7-phosphate in the cytosol. 1-deoxy-1-imino-D-erythrose 4-phosphate synthase (EC 2.2.1.1), encoded by ecln:ECNIH4_04325 or ecln:ECNIH4_06600 or ecln:ECNIH4_07120 or apv:Apar_0129 or ecln:ECNIH4_07115.
- NAD + UDP-glucose <=> UDP-3-ketoglucose + NADH + H+ in the cytosol. rxn04447, encoded by ag:CAE46940.

superpathway of cytosolic glycolysis (plants), pyruvate dehydrogenase and TCA cycle
- NAD + CoA + 2-Oxoglutarate <=> Succinyl-CoA + NADH + CO2 in the cytosol. 2-Oxoglutarate dehydrogenase complex (EC 1.2.1.M9, 1.2.4.2, 1.8.1.4), encoded by ecln:ECNIH4_16060 or ecln:ECNIH4_19005 or ecln:ECNIH4_16065.

superpathway of (Kdo)2-lipid A biosynthesis
- D-Ribulose5-phosphate <=> D-Arabinose5-phosphate in the cytosol. D-Arabinose-5-Phosphate Aldose-Ketose-Isomerase (EC 5.3.1.13), encoded by ecln:ECNIH4_05190 or ecln:ECNIH4_02925.

Naphthalene degradation
- (2-Naphthyl)methanol + NAD <=> 2-Naphthaldehyde + NADH + H+ in the cytosol. Alcohol:Nad+ Oxidoreductase (EC 1.1.1.1), encoded by ret:RHE_CH00460 or reh:H16_B1699 or ecln:ECNIH4_10155 or gfe:Gferi_05060 or ecln:ECNIH4_11370 or ecln:ECNIH4_16820 or hya:HY04AAS1_1631 or ecln:ECNIH4_12025 or trb:HB776_05105 or reh:H16_B0517.
- 1-Naphthalenemethanol + NAD <=> 1-Naphthaldehyde + NADH + H+ in the cytosol. 1-Hydroxymethylnaphthalene:Nad+ Oxidoreductase (EC 1.1.1.1), encoded by ret:RHE_CH00460 or reh:H16_B1699 or ecln:ECNIH4_10155 or gfe:Gferi_05060 or ecln:ECNIH4_11370 or ecln:ECNIH4_16820 or hya:HY04AAS1_1631 or ecln:ECNIH4_12025 or trb:HB776_05105 or reh:H16_B0517.

Retinol metabolism
- Retinol + NAD <=> Retinal + NADH + H+ in the cytosol. Retinol Dehydrogenase (EC 1.1.1.1, 1.1.1.105), encoded by ret:RHE_CH00460 or reh:H16_B1699 or ecln:ECNIH4_11370 or ecln:ECNIH4_16820 or hya:HY04AAS1_1631 or ecln:ECNIH4_12025 or trb:HB776_05105 or reh:H16_B0517.

cyanate degradation
- H2CO3 + H+ <=> H2O + CO2 in the cytosol. Carbonic acid hydro-lyase (EC 4.2.1.1), encoded by dey:HYN24_00520 or cij:WG74_12380 or enc:ECL_00931 or ecln:ECNIH4_13180 or alg:AQULUS_11450 or sur:STAUR_2177 or ecln:ECNIH4_02575.

trehalose degradation I (low osmolarity)
- H2O + Trehalose 6-phosphate <=> beta-D-Glucose + beta-D-Glucose 6-phosphate in the cytosol. R06113 (EC 3.2.1.122, 3.2.1.93), encoded by ecln:ECNIH4_20340 or ecln:ECNIH4_06245 or ecln:ECNIH4_00330 or ecln:ECNIH4_21750.

molybdenum cofactor biosynthesis
- Molybdopterin + ATP <=> 5'-O-{[({[(5aR,8R,9aR)-2-amino-4-oxo-6-sulfanyl-7-sulfido-3,5,5a,8,9a,10-hexahydro-4H-pyrano[3,2-g]pteridin-8-yl]methoxy}phosphinato)oxy]phosphinato}adenosine + PPi in the cytosol. ATP:molybdopterin adenylyltransferase (EC 2.7.7.75), encoded by rpne:NCTC8284_03738 or ecln:ECNIH4_15780 or ecln:ECNIH4_19470.
- Molybdate + 5'-O-{[({[(5aR,8R,9aR)-2-amino-4-oxo-6-sulfanyl-7-sulfido-3,5,5a,8,9a,10-hexahydro-4H-pyrano[3,2-g]pteridin-8-yl]methoxy}phosphinato)oxy]phosphinato}adenosine + H+ <=> Mo-molybdopterin + H2O + AMP in the cytosol. Adenylyl-Molybdopterin:Molybdate Molybdate Transferase (Amp-Forming) (EC 2.10.1.1), encoded by iva:Isova_2221 or vni:VIBNI_A1671 or ssal:SPISAL_00235 or ecln:ECNIH4_15500 or aai:AARI_04680.

Phosphonate and phosphinate metabolism
- Demethylphosphinothricin + Acetyl-CoA <=> N-Adpt + CoA + H+ in the cytosol. acetyl-CoA:demethylphosphinothricin N-acetyltransferase (EC 2.3.1.-, 2.3.1.183), encoded by svc:STVA_27230 or mmw:Mmwyl1_0493.

lactose degradation II
- 3-Ketolactose + H2O <=> 3-Keto-beta-D-galactose + beta-D-Glucose in the cytosol. 3-Ketolactose Hydrolase (EC 3.2.1.23), encoded by ecln:ECNIH4_17445 or ecls:LI67_016900 or grc:GI584_08315 or kpnk:BN49_2708.

beta-alanine biosynthesis II
- ATP + CoA + Propionate => PPi + AMP + H+ + Propionyl-CoA in the cytosol. Propionate--Coa Ligase (EC 6.2.1.1, 6.2.1.17), encoded by hyb:Q5W_03760 or end:A4308_01175 or lok:Loa_02491.

Caprolactam degradation
- N-Cyclohexylformamide + H+ <=> Cyclohexyl isocyanide + H2O in the cytosol. N-cyclohexylformamide hydro-lyase (EC 4.2.1.103), encoded by tgr:Tgr7_1680 or mlg:CWB41_14540 or htr:EPV75_06285 or sqz:FQU76_29230 or buu:WS70_26755.
- 2-Oxepanone + H2O => 6-Hydroxyhexanoate + H+ in the cytosol. epsilon-Caprolactone lactonohydrolase (EC 3.1.1.-, 3.1.1.17), encoded by kphy:AOZ06_24390 or lmoi:VV02_16325 or lmoi:VV02_08280 or mgk:FSB76_22210.

glycerol degradation V
- Phosphoenolpyruvate + Glycerone => Pyruvate + Glycerone-phosphate in the cytosol. Phosphoenolpyruvate:glycerone phosphotransferase (EC 2.7.1.121), encoded by lxl:KDY119_01360 or frp:AX769_12110 or rjg:CCGE525_31900.

Styrene degradation
- Acrylamide + H2O => Acrylate + NH3 in the cytosol. Acrylamidase (EC 3.5.1.4), encoded by yma:DA391_17810 or lagg:B0E33_10030 or fri:FraEuI1c_4979.

pyruvate fermentation to acetate and lactate I
- NAD + CoA + Pyruvate <=> NADH + CO2 + Acetyl-CoA in the cytosol. Pyruvate Dehydrogenase (EC 1.2.1.-, 1.2.1.M10, 1.2.4.1), encoded by ekb:BFV64_03505 or ecln:ECNIH4_19005 or ekb:BFV64_03510 or put:PT7_3152 or dca:Desca_0775.

Synthesis and degradation of ketone bodies
- (R)-3-Hydroxybutanoate + NAD <=> NADH + H+ + Acetoacetate in the cytosol. 3-Hydroxybutanoate:Nad+ Oxidoreductase, Glyoxysome (EC 1.1.1.30), encoded by ecln:ECNIH4_13450.
- Acetoacetate + Succinyl-CoA <=> Acetoacetyl-CoA + Succinate in the cytosol. Succinyl-Coa:Acetoacetate Coa-Transferase (EC 2.8.3.5), encoded by ecln:ECNIH4_13435 or ecln:ECNIH4_13430.

Steroid biosynthesis
- Cycloartenol + S-Adenosyl-L-methionine <=> 24-Methylenecycloartanol + S-Adenosyl-homocysteine + H+ in the cytosol. R07481 (EC 2.1.1.41), encoded by fri:FraEuI1c_2154.
- Zymosterol + S-Adenosyl-L-methionine => Fecosterol + S-Adenosyl-homocysteine + H+ in the cytosol. S-Adenosyl-L-Methionine:Zymosterol C-Methyltransferase (EC 2.1.1.41), encoded by fri:FraEuI1c_2154.

citrate lyase activation
- ATP + Dephospho-CoA <=> 2'-(5''-triphosphoribosyl)-3'-dephospho-CoA + Adenine in the cytosol. Atp:3'-Dephospho-Coa 5-Triphosphoribosyltransferase (EC 2.4.2.52, 2.7.8.25), encoded by ecln:ECNIH4_02075 or ecln:ECNIH4_04080 or aeu:ACEE_04550 or auh:AWM75_07060.

Ethylbenzene degradation
- Benzoyl acetyl-CoA + CoA <=> Benzoyl-CoA + Acetyl-CoA in the cytosol. R05506 (EC 2.3.1.-, 2.3.1.16), encoded by ecln:ECNIH4_21675 or ecln:ECNIH4_06900.

itaconate biosynthesis II
- trans-Aconitate <=> cis-Aconitate in the cytosol. trans-Aconitate delta2-delta3-isomerase (EC 5.3.3.7), encoded by ppv:NJ69_14215.

superpathway of seleno-compound metabolism
- O-Acetyl-L-serine + Selenide <=> Acetate + Selenocysteine in the cytosol. O3-Acetyl-L-serine acetate-lyase (adding hydrogen sulfide) (EC 2.5.1.47), encoded by ecln:ECNIH4_17515 or pfla:Pflav_073950 or ecln:ECNIH4_06690.

Arachidonic acid metabolism
- 15(S)-HPETE + 2 GSH => 15(S)-HETE + H2O + Oxidized glutathione in the cytosol. Glutathione: 15-HPETE oxidoreductase (EC 1.11.1.9), encoded by ecln:ECNIH4_13475 or ecln:ECNIH4_12340.
- 5(S)-HPETE + 2 GSH => 5-HETE + H2O + Oxidized glutathione in the cytosol. Glutathione: 5-HPETE oxidoreductase (EC 1.11.1.9), encoded by ecln:ECNIH4_13475 or ecln:ECNIH4_12340.

C5-Branched dibasic acid metabolism
- Itaconate + ATP + CoA <=> Itaconyl-CoA + ADP + Phosphate in the cytosol. Itaconate--CoA ligase (ADP-forming) (EC 6.2.1.5), encoded by enc:ECL_03004 or enc:ECL_03003.

enterobacterial common antigen biosynthesis
- UDP-N-acetylglucosamine + Undecaprenylphosphate <=> Undecaprenyl diphospho N-acetyl-glucosamine + UMP in the cytosol. Udp-N-Acetyl-D-Glucosamine:Undecaprenyl-Phosphate N-Acetyl-D-Glucosamine Phosphotransferase (EC 2.7.8.33), encoded by ecln:ECNIH4_21980 or gur:Gura_3046.

4-hydroxyphenylacetate degradation
- 4-Hydroxy-2-ketopimelate <=> Pyruvate + 4-Oxobutanoate in the cytosol. 4-Hydroxy-2-Oxo-Heptandioate Succinate Semialdehyde-Lyase (Pyruvate-Forming) (EC 4.1.2.-, 4.1.2.52), encoded by ekb:BFV64_02655.

Carbon fixation pathways in prokaryotes
- NADP + Propionyl-CoA <=> NADPH + H+ + Acrylyl-CoA in the cytosol. Propanoyl-Coa:Nadp+ 2-Oxidoreductase, Nucleus (EC 1.3.1.-, 1.3.1.84), encoded by ccx:COCOR_03605 or ecln:ECNIH4_02640.

unsaturated, even numbered fatty acid beta-oxidation
- 3-Hydroxybutanoyl-CoA <=> H2O + Crotonyl-CoA in the cytosol. Atech2 (EC 4.2.1.119, 4.2.1.17, 4.2.1.55), encoded by dex:HWD60_13890 or ecln:ECNIH4_12395.

acetyl-CoA fermentation to butanoate II
- 3-Hydroxybutanoyl-CoA + NADP <=> NADPH + H+ + Acetoacetyl-CoA in the cytosol. (S)-3-Hydroxybutanoyl-CoA:NADP+ oxidoreductase (EC 1.1.1.157, 1.1.1.36), encoded by ecln:ECNIH4_12385.

nylon-6 oligomer degradation
- N-(6-Aminohexanoyl)-6-aminohexanoate + H2O <=> 2 Epsilcapramine in the cytosol. N-(6-Aminohexanoyl)-6-aminohexanoate amidohydrolase (EC 3.5.1.46), encoded by arr:ARUE_c40930.

ribose phosphorylation
- Ribose <=> beta-D-Ribofuranose in the cytosol. D-Ribose Pyranase (EC 5.-.-.-, 5.4.99.-, 5.4.99.62), encoded by ecln:ECNIH4_00040.

Biosynthesis of type II polyketide products
- Plicamycin => 4'-keto-mithramycin + 2 H+ in the cytosol. R09354, encoded by ag:CAK50787.

Tropane, piperidine and pyridine alkaloid biosynthesis
- N-Methylputrescine + O2 => 1-Methylpyrrolinium + NH3 + H2O2 in the cytosol. Primary-Amine Oxidase (EC 1.4.3.21), encoded by ecln:ECNIH4_12430.
- H2O + O2 + Cadaverine => 5-Aminopentanal + NH3 + H2O2 in the cytosol. Primary-Amine Oxidase (EC 1.4.3.21), encoded by ecln:ECNIH4_12430.

Bisphenol degradation
- Resacetophenone + O2 => Formate + 2 H+ + 4-Hydroxybenzoate in the cytosol. 2,4'-dihydroxyacetophenone oxidoreductase (C-C-bond-cleaving) (EC 1.13.11.41), encoded by thk:CCZ27_19325.

Biosynthesis of siderophore group nonribosomal peptides
- H2O + Isochorismate <=> Pyruvate + 2,3-Dihydroxy-2,3-dihydrobenzoate in the cytosol. Isochorismate pyruvate-hydrolase (EC 3.3.2.1), encoded by ecln:ECNIH4_16600.
- 2,3-Dihydroxy-2,3-dihydrobenzoate + NAD => NADH + H+ + 2,3-Dihydroxybenzoate in the cytosol. (2S,3S)-2,3-dihydro-2,3-dihydroxybenzoate:NAD+ oxidoreductase (EC 1.3.1.28), encoded by ecln:ECNIH4_16595.

Tetracycline biosynthesis
- 2 4-Dedimethylamine-4-oxo-anhydro-7-Cl-tetracycline + 2 H2O <=> 2 4-Dedimethylamino-4-oxo-anhydrotetracycline + H2O2 + 2 Cl- in the cytosol. 4-Keto-Anhydrotetracycline:Fadh2 Oxidoreductase (7-Halogenating) (EC 1.14.14.-), encoded by ecln:ECNIH4_08285.

N-Glycan biosynthesis
- Dolichyl phosphate + H+ + GDP-mannose <=> Dolichyl phosphate D-mannose + GDP in the cytosol. GDPmannose:dolichyl-phosphate O-beta-D-mannosyltransferase (EC 2.4.1.83), encoded by sat:SYN_02391.

polymyxin resistance
- H2O + Undecaprenyl phosphate alpha-L-Ara4FN <=> Undecaprenyl phosphate alpha-L-Ara4N + Formate in the cytosol. 4-Deoxy-4-Formamido-L-Arabinose-Phosphoundecaprenol Amidohydrolase (EC 3.5.1.-), encoded by ecln:ECNIH4_01695.

Glycosphingolipid biosynthesis - ganglio series
- GM2 + H2O <=> GM3 + N-Acetyl-beta-D-galactosamine in the cytosol. N-Acetyl-D-galactosaminyl-(N-acetylneuraminyl)-D-galactosyl-D- glucosylceramide N-acetylhexosaminohydrolase (EC 3.2.1.52), encoded by ecln:ECNIH4_20320.

L-lysine biosynthesis I
- Pyruvate + L-Aspartate4-semialdehyde => 2 H2O + H+ + Dihydrodipicolinate in the cytosol. Dihydrodipicolinic Acid Synthase (EC 4.2.1.52), no gene assigned.

iron reduction and absorption
- 2 Fe2+ [extracellular] <=> 2 Fe2+ [cytosol]. RXN-9458.ce, no gene assigned.